Exchange/demand reaction in Staphylococcus aureus subsp aureus Mu50
Subsystem of AGORA2 Staphylococcus aureus subsp aureus Mu50, a genome-scale metabolic model of Staphylococcus aureus subsp aureus Mu50, version 2.01. It holds 171 reactions and 112 genes.

1. Demand for ATP, Cytosolic (DM_atp_c_)
   ATP + Water -> ADP + proton + hydrogenphosphate  (cytosol)

2. DNA replication (dreplication)
   -> DNA replication  (cytosol)
   Genes: SAV_RS02600 and SAV_RS10430 and SAV_RS10435 and SAV_RS06650 and SAV_RS09035 and unknown gene and SAV_RS06735 and (SAV_RS11475 or SAV_RS04715 or SAV_RS02025) and SAV_RS00170 and SAV_RS02655 and SAV_RS08410 and SAV_RS00175 and SAV_RS08065 and SAV_RS09135 and SAV_RS07300 and SAV_RS00155 and SAV_RS07295 and SAV_RS00150 and SAV_RS06535 and SAV_RS07930 and SAV_RS08060 and unknown gene and SAV_RS08535

3. Protein biosynthesis (pbiosynthesis)
   -> Protein biosynthesis  (cytosol)
   Genes: SAV_RS14790 and SAV_RS10405 and SAV_RS12115 and SAV_RS12220 and SAV_RS06595 and SAV_RS12150 and SAV_RS03020 and SAV_RS12235 and SAV_RS08760 and SAV_RS00220 and SAV_RS08840 and unknown genes and SAV_RS12185 and SAV_RS12140 and SAV_RS12275 and SAV_RS12250 and SAV_RS12255 and SAV_RS11595 and SAV_RS06685 and SAV_RS06075 and SAV_RS12260 and SAV_RS12110 and SAV_RS06440 and SAV_RS06860 and SAV_RS12200 and SAV_RS00190 and SAV_RS08830 and SAV_RS12240 and SAV_RS12195 and SAV_RS09025 and (SAV_RS12210 or SAV_RS07200) and SAV_RS02030 and SAV_RS12265 and SAV_RS02795 and SAV_RS12225 and SAV_RS09005 and SAV_RS08475 and (SAV_RS07195 or SAV_RS15020 or SAV_RS08355) and SAV_RS08920 and SAV_RS09285 and SAV_RS09010 and SAV_RS02965 and (SAV_RS02835 or SAV_RS02840) and SAV_RS12180 and SAV_RS06770 and SAV_RS06130 and SAV_RS03370 and SAV_RS09225 and SAV_RS08695 and SAV_RS02690 and SAV_RS09455 and SAV_RS05390 and SAV_RS12190 and SAV_RS08530 and SAV_RS06135 and SAV_RS08755 and SAV_RS06670 and SAV_RS12230 and SAV_RS03025 and SAV_RS02020 and SAV_RS03050 and SAV_RS06555 and SAV_RS10410 and SAV_RS10415 and SAV_RS12205 and SAV_RS12155 and SAV_RS03055 and SAV_RS12270 and SAV_RS12280 and SAV_RS12245 and SAV_RS12160 and SAV_RS03015 and unknown gene and SAV_RS07835 and SAV_RS12215 and SAV_RS02975

4. RNA transcription (rtranscription)
   -> RNA transcription  (cytosol)
   Genes: SAV_RS00245 and unknown gene and SAV_RS06645 and SAV_RS06680 and SAV_RS07850 and SAV_RS14785 and SAV_RS03035 and SAV_RS00250 and SAV_RS03040 and SAV_RS06825 and unknown gene and SAV_RS12145 and SAV_RS08405

Boundary reactions, cytosol, leaves the system: 4-Hydroxy-benzyl alcohol; 5-deoxyribose; 5-Methylthio-D-ribose; S-Adenosyl-4-methylthio-2-oxobutanoate; Hydroquinone; Sodium; Biotin; 5-Deoxyadenosine; teichuronic acid (GlcA + GalNac, 45 repeating unit).

Boundary reactions, cytosol, both ways: 4,5-dihydroxy-2,3-pentanedione; Produced biomass; Peptidoglycan polymer (n-1 subunits); Sulfur.

Boundary reactions, extracellular space, both ways: 2-Oxobutanoate; 5-Aminosalicylic Acid (Mesalamine); Acetate; N-Acetyl-5-Aminosalicylic Acid; Acetaldehyde; N-acetyl-D-glucosamine; N-Acetylisoniazid; N-acetylneuraminate; (R)-Acetoin; Adenine; Adenosine; Adenosylcobalamin; D-alanine; L-alanine; L-alanyl-L-aspartate; L-alanyl-L-glutamine; L-alanyl-L-glutamate; L-alanylglycine; L-alanyl-L-histidine; L-alanyl-L-leucine; L-alanyl-L-threonine; L-arabinose; Arbutin; L-arginine; Arsenobetaine; arsenite; arsenate; L-aspartate; Biotin; benzoate; Benzamide; calcium(2+); Cob(I)alamin; Cadmium; L-cysteinylglycine; Choline; Choline sulfate; Citrate; Chloride; Carbon dioxide; Co2+; L-Carnitine; crotonobetaine; Cu2+; L-cysteine; Cytidine; 2-deoxyadenosine; Deoxycytidine; Gemcitabine; 2,2-Difluorodeoxyuridine; Deoxyguanosine; Diacetyl; Deoxyinosine; 2-deoxy-D-ribose; Deoxyuridine; Ethanol; formaldehyde; Fe2+; Fe3+; Ferrichrome; Formate; D-Fructose; D-Galactose; galactitol; D-Glucosamine; gamma-butyrobetaine; D-glucose; D-gluconate; L-glutamine; L-glutamate; Glycine; Glycyl-L-asparagine; Glycyl-L-aspartate; glycine betaine; Glycerol; Glycerol 3-phosphate; Gly-Cys; Glycyl-L-glutamine; Glycyl-L-glutamate; Glycylleucine; Glycyl-L-methionine; Glycylphenylalanine; Glycylproline; Glycyl-L-tyrosine; proton; Water; Hydrogen sulfide; Hg2+; L-histidine; L-isoleucine; Inosine; Isoniazid; potassium; D-lactate; L-lactate; Lactose; L-leucine; L-lysine; Maltose; Maltohexaose; maltotriose; D-Mannose; methanol; D-Methionine; L-methionine; L-methionyl-L-alanine; L-methionine-R-sulfoxide; L-Methionine Sulfoxide; magnesium; Mn2+; D-Mannitol; Menaquinone 7; Menaquinone 8; Sodium; Nicotinate; Nicotinamide; Ammonium; nickel; Nitrite; Nitrate; O2; Ornithine; Lead; Protoheme; hydrogenphosphate; Pimelate; (R)-Pantothenate; Diphosphate; L-proline; Putrescine; R406; R788 (Fostamatinib); D-ribose; Riboflavin; Salicin; D-glucitol; D-serine; L-serine; Siroheme; sulfate; Spermidine; Succinate; Sucrose; Thiamin; Thymidine; trimethylamine; Trimethylamine N-oxide; Trehalose; uracil; Urea.

Boundary reactions, extracellular space, both ways: Uridine; L-valine; Xanthine; Zinc.

Genes: SAV_RS02600, SAV_RS10430, SAV_RS10435, SAV_RS06650, SAV_RS09035, SAV_RS06735, SAV_RS11475, SAV_RS04715, SAV_RS02025, SAV_RS00170, SAV_RS02655, SAV_RS08410, SAV_RS00175, SAV_RS08065, SAV_RS09135, SAV_RS07300, SAV_RS00155, SAV_RS07295, SAV_RS00150, SAV_RS06535, SAV_RS07930, SAV_RS08060, SAV_RS08535, SAV_RS14790, SAV_RS10405, SAV_RS12115, SAV_RS12220, SAV_RS06595, SAV_RS12150, SAV_RS03020, SAV_RS12235, SAV_RS08760, SAV_RS00220, SAV_RS08840, SAV_RS12185, SAV_RS12140, SAV_RS12275, SAV_RS12250, SAV_RS12255, SAV_RS11595, SAV_RS06685, SAV_RS06075, SAV_RS12260, SAV_RS12110, SAV_RS06440, SAV_RS06860, SAV_RS12200, SAV_RS00190, SAV_RS08830, SAV_RS12240, SAV_RS12195, SAV_RS09025, SAV_RS12210, SAV_RS07200, SAV_RS02030, SAV_RS12265, SAV_RS02795, SAV_RS12225, SAV_RS09005, SAV_RS08475, SAV_RS07195, SAV_RS15020, SAV_RS08355, SAV_RS08920, SAV_RS09285, SAV_RS09010, SAV_RS02965, SAV_RS02835, SAV_RS02840, SAV_RS12180, SAV_RS06770, SAV_RS06130, SAV_RS03370, SAV_RS09225, SAV_RS08695, SAV_RS02690, SAV_RS09455, SAV_RS05390, SAV_RS12190, SAV_RS08530, SAV_RS06135, SAV_RS08755, SAV_RS06670, SAV_RS12230, SAV_RS03025, SAV_RS02020, SAV_RS03050, SAV_RS06555, SAV_RS10410, SAV_RS10415, SAV_RS12205, SAV_RS12155, SAV_RS03055, SAV_RS12270, SAV_RS12280, SAV_RS12245, SAV_RS12160, SAV_RS03015, SAV_RS07835, SAV_RS12215, SAV_RS02975, SAV_RS00245, SAV_RS06645, SAV_RS06680, SAV_RS07850, SAV_RS14785, SAV_RS03035, SAV_RS00250, SAV_RS03040, SAV_RS06825, SAV_RS12145, SAV_RS08405